The Consensus Genome-Scale Metabolic Model of Yeast (KingriderHossein/auxoyeast-repro): Galactose metabolism
Organism: an organism or community that the file does not name
10 reactions and 6 genes.

1. ATP:alpha-D-galactose 1-phosphotransferase
   ATP + alpha-D-Galactose => ADP + alpha-D-galactose 1-phosphate + H+  (cytoplasm)
   Genes: GAL3
   KEGG R01092; MetaNetX MNXR99985
   Note: NOTES: added after new annotation (PR #142)

2. galactose-1-phosphate uridylyltransferase, EC 2.7.7.12
   alpha-D-galactose 1-phosphate + H+ + UTP => diphosphate + UDP-D-galactose  (cytoplasm)
   Genes: GAL7
   KEGG R00502; MetaNetX MNXR100014

3. UDPglucose 4-epimerase, EC 5.1.3.2, 5.1.3.3
   UDP-D-glucose <=> UDP-D-galactose  (cytoplasm)
   Genes: GAL10
   KEGG R00291; MetaNetX MNXR143428
   Note: NOTES: MetaNetX ID curated (PR #220) | KEGG ID curated (PR #220)

4. UDPglucose--hexose-1-phosphate uridylyltransferase, EC 2.7.7.12
   alpha-D-galactose 1-phosphate + UDP-D-glucose <=> D-glucose 1-phosphate + UDP-D-galactose  (cytoplasm)
   Genes: GAL7
   KEGG R00955; MetaNetX MNXR143436
   Note: NOTES: MetaNetX ID curated (PR #220)

5. UTP-glucose-1-phosphate uridylyltransferase, EC 2.7.7.9
   D-glucose 1-phosphate + H+ + UTP <=> diphosphate + UDP-D-glucose  (cytoplasm)
   Genes: YHL012W or UGP1
   KEGG R00289; MetaNetX MNXR143121
   Note: NOTES: MetaNetX ID curated (PR #220)

6. ATP:D-tagatose 6-phosphotransferase, EC 2.7.1.101
   ATP + D-tagatose => ADP + H+ + D-tagatofuranose 6-phosphate  (cytoplasm)
   KEGG R02927; MetaNetX MNXR107830
   Note: NOTES: added after the Biolog update (PR #149); seed:rxn02094;D-tagatose_C Source

7. D-tagatose 6-phosphate 4-epimerase
   D-tagatofuranose 6-phosphate <=> D-fructose 6-phosphate  (cytoplasm)
   Note: NOTES: added after the Biolog update (PR #149); D-tagatose_C Source

8. a-galactosidase (stachyose), EC 3.2.1.22
   H2O + stachyose => D-galactose + raffinose  (cytoplasm)
   KEGG R03634; MetaNetX MNXR100010
   Note: NOTES: metabolites observed in metabolomics data (PR #156)

9. galactokinase, EC 2.7.1.6
   ATP + D-galactose => ADP + alpha-D-galactose 1-phosphate + H+  (cytoplasm)
   Genes: GAL1
   KEGG R01092; MetaNetX MNXR99985

10. stachyose synthase, EC 2.4.1.-
   sucrose + stachyose => 2 raffinose  (cytoplasm)
   MetaNetX MNXR122225
   Note: NOTES: metabolites observed in metabolomics data (PR #156)